Nitrotoluene degradation in Mycobacterium tuberculosis (strain CCDC5079)
Subsystem of Path2Models BMID000000142638, a genome-scale metabolic model of Mycobacterium tuberculosis (strain CCDC5079). It holds 2 reactions and 4 genes.
The model assigns no subsystems; reactions are grouped by the KEGG pathway of their KEGG reaction, so a group may be only a fragment of its pathway. Arrows are two-way because the pipeline did not curate directions.

1. acetyl-CoA:2,4-diamino-6-nitrotoluene N-acetyltransferase, EC 2.3.1.5
   acetyl-CoA(4-) + 2,4-Diamino-6-nitrotoluene ⇌ 4-Acetamido-2-amino-6-nitrotoluene + CoA  (intracellular)
   Genes: CCDC5079_3307

2. R08034, EC 1.12.7.2, 1.12.99.6, 1.2.7.1, 1.2.7.4, 1.2.99.2, 2.1.1.245
   2,4-Diamino-6-nitrotoluene ⇌ 2,4-Diamino-6-hydroxylaminotoluene  (intracellular)
   Genes: CCDC5079_0350 or CCDC5079_0351 or CCDC5079_0352